One subsystem of AGORA2 Salmonella enterica subsp enterica serovar Enteritidis str 648903 1 6, a genome-scale metabolic model of Salmonella enterica subsp enterica serovar Enteritidis str 648903 1 6, version 2.01: 3 reactions and 1 gene.

1. 3-fluorocyclohexadiene-cis,cis-1,2-diol-1-carboxylate:NAD+oxidoreductase (decarboxylating)
   3-Fluorocyclohexadiene-cis,cis-1,2-diol-1-carboxylate + NAD+ => 3-Fluorocatechol + CO2 + NADH  (cytosol)
   Genes: WP_000752163.1

2. 4-fluorocyclohexadiene-cis,cis-1,2-diol-1-carboxylate:NAD+oxidoreductase (decarboxylating)
   4-Fluorocyclohexadiene-cis,cis-1,2-diol-1-carboxylate + NAD+ <=> 4-Fluorocatechol + CO2 + NADH  (cytosol)
   Genes: WP_000752163.1

3. 5-Fluorocyclohexadiene-cis,cis-1,2-diol-1-carboxylate:NAD+oxidoreductase (decarboxylating)
   5-Fluorocyclohexadiene-cis,cis-1,2-diol-1-carboxylate + NAD+ <=> 4-Fluorocatechol + CO2 + NADH  (cytosol)
   Genes: WP_000752163.1

Subsystem: Fluorobenzoate degradation